Carbon metabolism - Peromyscus leucopus (white-footed mouse)
KEGG pathway pleu01200
Organism: Peromyscus leucopus (white-footed mouse) (Eukaryotes > Animals > Mammals > Rodents)
Projected from a reference pathway through KEGG orthologs, so not all of it need apply to this organism.
Class: Pathway map

Carbon metabolism is the most basic aspect of life. This map presents an overall view of central carbon metabolism, where the number of carbons is shown for each compound denoted by a circle, excluding a cofactor (CoA, CoM, THF, or THMPT) that is replaced by an asterisk. The map contains carbon utilization pathways of glycolysis (map00010), pentose phosphate pathway (map00030), and citrate cycle (map00020), and six known carbon fixation pathways (map00710 and map00720) as well as some pathways of methane metabolism (map00680). The six carbon fixation pathways are: (1) reductive pentose phosphate cycle (Calvin cycle) in plants and cyanobacteria that perform oxygenic photosynthesis, (2) reductive citrate cycle in photosynthetic green sulfur bacteria and some chemolithoautotrophs, (3) 3-hydroxypropionate bi-cycle in photosynthetic green nonsulfur bacteria, two variants of 4-hydroxybutyrate pathways in Crenarchaeota called (4) hydroxypropionate-hydroxybutyrate cycle and (5) dicarboxylate-hydroxybutyrate cycle, and (6) reductive acetyl-CoA pathway in methanogenic bacteria.

Pentose phosphate pathway (Pentose phosphate cycle) (module M00004, complete in this genome):
1) beta-D-Glucose 6-phosphate => D-Glucono-1,5-lactone 6-phosphate. beta-D-Glucose 6-phosphate + NADP+ <=> D-Glucono-1,5-lactone 6-phosphate + NADPH + H+ (R02736, EC 1.1.1.363, 1.1.1.49). Catalysed by glucose-6-phosphate 1-dehydrogenase: G6pd (114706174); hexose-6-phosphate dehydrogenase: H6pd (114684027). Alternatively: beta-D-Glucose 6-phosphate + NAD+ <=> D-Glucono-1,5-lactone 6-phosphate + NADH + H+ (R10907, EC 1.1.1.363). Catalysed by glucose-6-phosphate 1-dehydrogenase: G6pd.
2) D-Glucono-1,5-lactone 6-phosphate => 6-Phospho-D-gluconate. D-Glucono-1,5-lactone 6-phosphate + H2O <=> 6-Phospho-D-gluconate (R02035, EC 3.1.1.31). Catalysed by 6-phosphogluconolactonase: Pgls (114682117); hexose-6-phosphate dehydrogenase: H6pd.
3) 6-Phospho-D-gluconate => D-Ribulose 5-phosphate. 6-Phospho-D-gluconate + NADP+ <=> D-Ribulose 5-phosphate + CO2 + NADPH + H+ (R01528, EC 1.1.1.44). Catalysed by 6-phosphogluconate dehydrogenase: 114692439, Pgd (114709637). Alternatively: 6-Phospho-D-gluconate + NAD+ <=> D-Ribulose 5-phosphate + CO2 + NADH + H+ (R10221, EC 1.1.1.343). Catalysed by 6-phosphogluconate dehydrogenase: 114692439, Pgd.
4) D-Ribulose 5-phosphate <=> D-Xylulose 5-phosphate (R01529, EC 5.1.3.1). Catalysed by ribulose-phosphate 3-epimerase: Rpe (114693621).
5) From the product of step 3: D-Ribulose 5-phosphate <=> D-Ribose 5-phosphate. D-Ribose 5-phosphate <=> D-Ribulose 5-phosphate (R01056, EC 5.3.1.6). Catalysed by ribose 5-phosphate isomerase A: Rpia (114684883).
6) D-Ribose 5-phosphate + D-Xylulose 5-phosphate <=> Sedoheptulose 7-phosphate + D-Glyceraldehyde 3-phosphate. Sedoheptulose 7-phosphate + D-Glyceraldehyde 3-phosphate <=> D-Ribose 5-phosphate + D-Xylulose 5-phosphate (R01641, EC 2.2.1.1). Catalysed by transketolase: Tktl2 (114703141), Tktl1 (114706245), Tkt (114708180).
7) Sedoheptulose 7-phosphate + D-Glyceraldehyde 3-phosphate <=> D-Erythrose 4-phosphate + D-Fructose 6-phosphate (R08575, EC 2.2.1.2). Catalysed by transaldolase: Taldo1 (114693695).
8) D-Erythrose 4-phosphate + D-Xylulose 5-phosphate <=> D-Fructose 6-phosphate + D-Glyceraldehyde 3-phosphate. D-Fructose 6-phosphate + D-Glyceraldehyde 3-phosphate <=> D-Erythrose 4-phosphate + D-Xylulose 5-phosphate (R01067, EC 2.2.1.1). Catalysed by transketolase: Tktl2, Tktl1, Tkt.
9) D-Fructose 6-phosphate <=> alpha-D-Glucose 6-phosphate. alpha-D-Glucose 6-phosphate <=> D-Fructose 6-phosphate (R13199, EC 5.3.1.9). Catalysed by glucose-6-phosphate isomerase: Gpi (114698920).
10) alpha-D-Glucose 6-phosphate <=> beta-D-Glucose 6-phosphate (R02739, EC 5.3.1.9). Catalysed by glucose-6-phosphate isomerase: Gpi.

Glycolysis (Embden-Meyerhof pathway), glucose => pyruvate (module M00001, complete in this genome):
1) alpha-D-Glucose => alpha-D-Glucose 6-phosphate. ATP + alpha-D-Glucose <=> ADP + alpha-D-Glucose 6-phosphate (R01786, EC 2.7.1.1, 2.7.1.2). Catalysed by hexokinase: Hk3 (114689452), Hk2 (114694430), Hk1 (114704759), Hkdc1 (114704760); glucokinase: Gck (114693980). Alternatively: alpha-D-Glucose + ADP <=> alpha-D-Glucose 6-phosphate + AMP (R09085, EC 2.7.1.147). Catalysed by ADP-dependent glucokinase: Adpgk (114708931).
2) alpha-D-Glucose 6-phosphate <=> D-Fructose 6-phosphate. Reaction R13199 (Gpi), as in step 9 of module M00004.
3) D-Fructose 6-phosphate => D-Fructose 1,6-bisphosphate. ATP + D-Fructose 6-phosphate <=> ADP + D-Fructose 1,6-bisphosphate (R00756, EC 2.7.1.11). Catalysed by 6-phosphofructokinase 1: Pfkl (114685798), Pfkp (114707953), Pfkm (114708562).
4) D-Fructose 1,6-bisphosphate <=> Glycerone phosphate + D-Glyceraldehyde 3-phosphate (R01068, EC 4.1.2.13). Catalysed by fructose-bisphosphate aldolase, class I: 114691320, Aldoc (114691501), 114693407, Aldob (114702323), Aldoa (114704337), 114704614.
5) Glycerone phosphate <=> D-Glyceraldehyde 3-phosphate. D-Glyceraldehyde 3-phosphate <=> Glycerone phosphate (R01015, EC 5.3.1.1). Catalysed by triosephosphate isomerase (TIM): Tpi1 (114708801).
6) D-Glyceraldehyde 3-phosphate <=> 3-Phospho-D-glyceroyl phosphate. D-Glyceraldehyde 3-phosphate + Orthophosphate + NAD+ <=> 3-Phospho-D-glyceroyl phosphate + NADH + H+ (R01061, EC 1.2.1.12). Catalysed by glyceraldehyde 3-phosphate dehydrogenase (phosphorylating): 114697622, Gapdh (114708781), 114709380.
7) 3-Phospho-D-glyceroyl phosphate <=> 3-Phospho-D-glycerate. ATP + 3-Phospho-D-glycerate <=> ADP + 3-Phospho-D-glyceroyl phosphate (R01512, EC 2.7.2.3). Catalysed by phosphoglycerate kinase: 114683980, Pgk1 (114704886), Pgk2 (114705390).
8) 3-Phospho-D-glycerate <=> 2-Phospho-D-glycerate. 2-Phospho-D-glycerate <=> 3-Phospho-D-glycerate (R01518, EC 5.4.2.11). Catalysed by 2,3-bisphosphoglycerate-dependent phosphoglycerate mutase: Pgam2 (114693985), Pgam1 (114706875).
9) 2-Phospho-D-glycerate <=> Phosphoenolpyruvate. 2-Phospho-D-glycerate <=> Phosphoenolpyruvate + H2O (R00658, EC 4.2.1.11). Catalysed by enolase 1/2/3: Eno1 (114684023), Eno3 (114686341), 114708409, Eno2 (114708791); enolase 4: Eno4 (114701076).
10) Phosphoenolpyruvate => Pyruvate. ATP + Pyruvate <=> ADP + Phosphoenolpyruvate (R00200, EC 2.7.1.40). Catalysed by pyruvate kinase: 114682541, Pkm (114708909); pyruvate kinase isozymes R/L: Pklr (114707930).

Citrate cycle (TCA cycle, Krebs cycle) (module M00009, complete in this genome):
1) Acetyl-CoA + Oxaloacetate <=> Citrate. Citrate + CoA <=> Acetyl-CoA + H2O + Oxaloacetate (R00351, EC 2.3.3.1). Catalysed by citrate synthase: Cs (114681733).
2) Citrate => Isocitrate. Citrate <=> cis-Aconitate + H2O (R01325, EC 4.2.1.3). Catalysed by aconitate hydratase: 114688906, Aco2 (114694387), Aco1 (114703268). Then: Isocitrate <=> cis-Aconitate + H2O (R01900, EC 4.2.1.3). Catalysed by aconitate hydratase: 114688906, Aco2, Aco1. Alternatively: Citrate <=> Isocitrate (R01324, EC 4.2.1.3). Catalysed by aconitate hydratase: 114688906, Aco2, Aco1.
3) Isocitrate => 2-Oxoglutarate. Isocitrate + NADP+ <=> Oxalosuccinate + NADPH + H+ (R01899, EC 1.1.1.42). Catalysed by isocitrate dehydrogenase: Idh2 (114696177), Idh1 (114705065). Then: Oxalosuccinate <=> 2-Oxoglutarate + CO2 (R00268, EC 1.1.1.42). Catalysed by isocitrate dehydrogenase: Idh2, Idh1. Alternatively: Isocitrate + NADP+ <=> 2-Oxoglutarate + CO2 + NADPH + H+ (R00267, EC 1.1.1.42). Catalysed by isocitrate dehydrogenase: Idh2, Idh1. Alternatively: Isocitrate + NAD+ <=> 2-Oxoglutarate + CO2 + NADH + H+ (R00709, EC 1.1.1.41). Catalysed by isocitrate dehydrogenase (NAD+): Idh3a (114690294), Idh3b (114699488), 114700519, Idh3g (114706180).
4) 2-Oxoglutarate + Enzyme N6-(lipoyl)lysine => [Dihydrolipoyllysine-residue succinyltransferase] S-succinyldihydrolipoyllysine. 2-Oxoglutarate + Thiamin diphosphate <=> 3-Carboxy-1-hydroxypropyl-ThPP + CO2 (R00621, EC 1.2.4.2). Catalysed by 2-oxoglutarate dehydrogenase E1 component: Ogdh (114693973), Ogdhl (114699356). Then: 3-Carboxy-1-hydroxypropyl-ThPP + Enzyme N6-(lipoyl)lysine <=> [Dihydrolipoyllysine-residue succinyltransferase] S-succinyldihydrolipoyllysine + Thiamin diphosphate (R03316, EC 1.2.4.2). Catalysed by 2-oxoglutarate dehydrogenase E1 component: Ogdh, Ogdhl. Alternatively: 2-Oxoglutarate + Enzyme N6-(lipoyl)lysine <=> [Dihydrolipoyllysine-residue succinyltransferase] S-succinyldihydrolipoyllysine + CO2 (R01700, EC 1.2.4.2). Catalysed by 2-oxoglutarate dehydrogenase E1 component: Ogdh, Ogdhl.
5) [Dihydrolipoyllysine-residue succinyltransferase] S-succinyldihydrolipoyllysine => Succinyl-CoA + Enzyme N6-(dihydrolipoyl)lysine. Succinyl-CoA + Enzyme N6-(dihydrolipoyl)lysine <=> CoA + [Dihydrolipoyllysine-residue succinyltransferase] S-succinyldihydrolipoyllysine (R02570, EC 2.3.1.61). Catalysed by 2-oxoglutarate dehydrogenase E2 component (dihydrolipoamide succinyltransferase): Dlst (114698091).
6) Enzyme N6-(dihydrolipoyl)lysine => Enzyme N6-(lipoyl)lysine. Enzyme N6-(dihydrolipoyl)lysine + NAD+ <=> Enzyme N6-(lipoyl)lysine + NADH + H+ (R07618, EC 1.8.1.4). Catalysed by dihydrolipoyl dehydrogenase: Dld (114708456).
7) Succinyl-CoA <=> Succinate. GTP + Succinate + CoA <=> GDP + Orthophosphate + Succinyl-CoA (R00432, EC 6.2.1.4). Catalysed by succinyl-CoA synthetase alpha subunit: Suclg1 (114681589); succinyl-CoA synthetase beta subunit: Suclg2 (114681723), Sucla2 (114698799). Alternatively: ITP + Succinate + CoA <=> IDP + Orthophosphate + Succinyl-CoA (R00727, EC 6.2.1.4). Catalysed by succinyl-CoA synthetase alpha subunit: Suclg1; succinyl-CoA synthetase beta subunit: Suclg2, Sucla2.
8) Succinate <=> Fumarate. Quinone + Succinate <=> Hydroquinone + Fumarate (R02164, EC 1.3.5.1). Catalysed by succinate dehydrogenase (ubiquinone) flavoprotein subunit: Sdha (114696086); succinate dehydrogenase (ubiquinone) iron-sulfur subunit: Sdhb (114700886); succinate dehydrogenase (ubiquinone) cytochrome b560 subunit: Sdhc (114685415); succinate dehydrogenase (ubiquinone) membrane anchor subunit: 114681741, Sdhd (114690246).
9) Fumarate <=> (S)-Malate. (S)-Malate <=> Fumarate + H2O (R01082, EC 4.2.1.2). Catalysed by fumarate hydratase, class II: Fh (114690666).
10) (S)-Malate <=> Oxaloacetate. (S)-Malate + NAD+ <=> Oxaloacetate + NADH + H+ (R00342, EC 1.1.1.37). Catalysed by malate dehydrogenase: Mdh1 (114697941); malate dehydrogenase: Mdh2 (114710306).

Glycine cleavage system (module M00621, complete in this genome):
1) Glycine + Lipoylprotein <=> [Protein]-S8-aminomethyldihydrolipoyllysine + CO2 (R03425, EC 1.4.4.2). Catalysed by glycine cleavage system P protein (glycine dehydrogenase): Gldc (114710511).
2) [Protein]-S8-aminomethyldihydrolipoyllysine + Tetrahydrofolate <=> Dihydrolipoylprotein + 5,10-Methylenetetrahydrofolate + Ammonia (R04125, EC 2.1.2.10). Catalysed by glycine cleavage system T protein (aminomethyltransferase): Amt (114705214).
3) Dihydrolipoylprotein => Lipoylprotein. Dihydrolipoylprotein + NAD+ <=> Lipoylprotein + NADH + H+ (R03815, EC 1.8.1.4). Catalysed by dihydrolipoyl dehydrogenase: Dld.
4) From the substrate of step 2: Glycine + Tetrahydrofolate => Ammonia + 5,10-Methylenetetrahydrofolate. Glycine + Tetrahydrofolate + NAD+ <=> 5,10-Methylenetetrahydrofolate + Ammonia + CO2 + NADH + H+ (R01221, EC 1.4.1.27). Catalysed by glycine cleavage system P protein (glycine dehydrogenase): Gldc; dihydrolipoyl dehydrogenase: Dld; glycine cleavage system T protein (aminomethyltransferase): Amt; glycine cleavage system H protein: 114681394, 114693457, Gcsh (114697452).

Serine biosynthesis, glycerate-3P => serine (module M00020, complete in this genome):
1) 3-Phospho-D-glycerate => 3-Phosphonooxypyruvate. 3-Phospho-D-glycerate + NAD+ <=> 3-Phosphonooxypyruvate + NADH + H+ (R01513, EC 1.1.1.95). Catalysed by D-3-phosphoglycerate dehydrogenase / 2-oxoglutarate reductase: 114686257, 114688197.
2) 3-Phosphonooxypyruvate => O-Phospho-L-serine. O-Phospho-L-serine + 2-Oxoglutarate <=> 3-Phosphonooxypyruvate + L-Glutamate (R04173, EC 2.6.1.52). Catalysed by phosphoserine aminotransferase: Psat1 (114696909).
3) O-Phospho-L-serine => L-Serine. O-Phospho-L-serine + H2O <=> L-Serine + Orthophosphate (R00582, EC 3.1.3.3). Catalysed by phosphoserine phosphatase: Psph (114693677).

Propanoyl-CoA metabolism, propanoyl-CoA => succinyl-CoA (module M00741, complete in this genome):
1) Propanoyl-CoA => (S)-Methylmalonyl-CoA. ATP + Propanoyl-CoA + HCO3- <=> ADP + Orthophosphate + (S)-Methylmalonyl-CoA (R01859, EC 6.4.1.3). Catalysed by propionyl-CoA carboxylase alpha subunit: Pcca (114692496); propionyl-CoA carboxylase beta subunit: Pccb (114693544).
2) (S)-Methylmalonyl-CoA => (R)-Methylmalonyl-CoA. (R)-Methylmalonyl-CoA <=> (S)-Methylmalonyl-CoA (R02765, EC 5.1.99.1). Catalysed by methylmalonyl-CoA/ethylmalonyl-CoA epimerase: Mcee (114695494).
3) (R)-Methylmalonyl-CoA <=> Succinyl-CoA (R00833, EC 5.4.99.2). Catalysed by methylmalonyl-CoA mutase: Mmut (114705383).

Reductive pentose phosphate cycle (Calvin cycle) (module M00165, partly present):
1) CO2 + D-Ribulose 1,5-bisphosphate => 3-Phospho-D-glycerate. Reaction R00024. No gene is listed for this step.
2) 3-Phospho-D-glycerate <=> 3-Phospho-D-glyceroyl phosphate. Reaction R01512 (114683980, Pgk1, Pgk2), as in step 7 of module M00001.
3) 3-Phospho-D-glyceroyl phosphate <=> D-Glyceraldehyde 3-phosphate. Reaction R01061 (114697622, Gapdh, 114709380), as in step 6 of module M00001.
4) D-Glyceraldehyde 3-phosphate <=> Glycerone phosphate. Reaction R01015 (Tpi1), as in step 5 of module M00001.
5) D-Glyceraldehyde 3-phosphate + Glycerone phosphate <=> D-Fructose 1,6-bisphosphate. Reaction R01068 (114691320, Aldoc, 114693407, Aldob, Aldoa, 114704614), as in step 4 of module M00001.
6) D-Fructose 1,6-bisphosphate => D-Fructose 6-phosphate. D-Fructose 1,6-bisphosphate + H2O <=> D-Fructose 6-phosphate + Orthophosphate (R00762, EC 3.1.3.11). Catalysed by fructose-1,6-bisphosphatase I: Fbp1 (114687414), Fbp2 (114687416).
7) D-Fructose 6-phosphate + D-Glyceraldehyde 3-phosphate <=> D-Erythrose 4-phosphate + D-Xylulose 5-phosphate. Reaction R01067 (Tktl2, Tktl1, Tkt), as in step 8 of module M00004.
8) D-Erythrose 4-phosphate + Glycerone phosphate => Sedoheptulose 1,7-bisphosphate. Sedoheptulose 1,7-bisphosphate <=> Glycerone phosphate + D-Erythrose 4-phosphate (R01829, EC 4.1.2.13). Catalysed by fructose-bisphosphate aldolase, class I: 114691320, Aldoc, 114693407, Aldob, Aldoa, 114704614.
9) From the product of step 7: D-Erythrose 4-phosphate + D-Fructose 6-phosphate <=> Sedoheptulose 7-phosphate + D-Glyceraldehyde 3-phosphate. Reaction R08575 (Taldo1), as in step 7 of module M00004.
10) From the product of step 8: Sedoheptulose 1,7-bisphosphate => Sedoheptulose 7-phosphate. Reaction R01845. No gene is listed for this step.
11) Sedoheptulose 7-phosphate + D-Glyceraldehyde 3-phosphate <=> D-Ribose 5-phosphate + D-Xylulose 5-phosphate. Reaction R01641 (Tktl2, Tktl1, Tkt), as in step 6 of module M00004.
12) D-Ribose 5-phosphate <=> D-Ribulose 5-phosphate. Reaction R01056 (Rpia), as in step 5 of module M00004.
13) From the product of step 11: D-Xylulose 5-phosphate <=> D-Ribulose 5-phosphate. Reaction R01529 (Rpe), as in step 4 of module M00004.
14) D-Ribulose 5-phosphate => D-Ribulose 1,5-bisphosphate. Reaction R01523. No gene is listed for this step.

Photorespiration (module M00532, partly present):
1) D-Ribulose 1,5-bisphosphate => 2-Phosphoglycolate + 3-Phospho-D-glycerate. Reaction R03140. No gene is listed for this step.
2) 2-Phosphoglycolate => Glycolate. 2-Phosphoglycolate + H2O <=> Glycolate + Orthophosphate (R01334, EC 3.1.3.18). Catalysed by phosphoglycolate phosphatase: Pgp (114680816).
3) Glycolate + Oxygen <=> Glyoxylate + Hydrogen peroxide (R00475, EC 1.1.3.15). Catalysed by (S)-2-hydroxy-acid oxidase: 114688753, 114698557, Hao1 (114703671).
4) Hydrogen peroxide => Oxygen. 2 Hydrogen peroxide <=> Oxygen + 2 H2O (R00009, EC 1.11.1.6). Catalysed by catalase: Cat (114699005).
5) From the product of step 3: Glyoxylate + L-Glutamate => 2-Oxoglutarate + Glycine. Glycine + 2-Oxoglutarate <=> Glyoxylate + L-Glutamate (R00372, EC 2.6.1.44). Catalysed by alanine-glyoxylate transaminase / (R)-3-amino-2-methylpropionate-pyruvate transaminase: Agxt2 (114710800); alanine-glyoxylate transaminase / serine-glyoxylate transaminase / serine-pyruvate transaminase: Agxt (114707822).
Alternative to step 5: Glyoxylate => Glycine. L-Alanine + Glyoxylate <=> Pyruvate + Glycine (R00369, EC 2.6.1.44). Catalysed by alanine-glyoxylate transaminase / (R)-3-amino-2-methylpropionate-pyruvate transaminase: Agxt2; alanine-glyoxylate transaminase / serine-glyoxylate transaminase / serine-pyruvate transaminase: Agxt.
6) Glycine => L-Serine. 5,10-Methylenetetrahydrofolate + Glycine + H2O <=> Tetrahydrofolate + L-Serine (R00945, EC 2.1.2.1). Catalysed by glycine hydroxymethyltransferase: Shmt1 (114683284), Shmt2 (114704793).
7) L-Serine + Glyoxylate <=> Hydroxypyruvate + Glycine (R00588, EC 2.6.1.45). Catalysed by alanine-glyoxylate transaminase / serine-glyoxylate transaminase / serine-pyruvate transaminase: Agxt.
8) Hydroxypyruvate => D-Glycerate. Reaction R01388 or R01392. No gene is listed for this step.
9) D-Glycerate => 3-Phospho-D-glycerate. Reaction R01514. No gene is listed for this step.
10) From the product of step 7: Glycine => Ammonia. Reaction R01221 (Gldc, Dld, Amt, 114681394, 114693457, Gcsh), as in step 4 of module M00621.

Malonate semialdehyde pathway, propanoyl-CoA => acetyl-CoA (module M00013, partly present):
1) Propanoyl-CoA => Propenoyl-CoA. Electron-transferring flavoprotein + Propanoyl-CoA <=> Reduced electron-transferring flavoprotein + Propenoyl-CoA (R04432, EC 1.3.8.1). Catalysed by butyryl-CoA dehydrogenase: Acads (114681328). Alternatively: Propanoyl-CoA + Oxygen <=> Propenoyl-CoA + Hydrogen peroxide (R12356, EC 1.3.3.6). Catalysed by acyl-CoA oxidase: Acox3 (114702051), Acox1 (114707102).
2) Propenoyl-CoA => 3-Hydroxypropionyl-CoA. 3-Hydroxypropionyl-CoA <=> Propenoyl-CoA + H2O (R03045, EC 4.2.1.17). Catalysed by enoyl-CoA hydratase: Echs1 (114693360).
3) 3-Hydroxypropionyl-CoA => 3-Hydroxypropanoate. 3-Hydroxypropanoate + CoA <=> 3-Hydroxypropionyl-CoA + H2O (R03158, EC 3.1.2.4). Catalysed by 3-hydroxyisobutyryl-CoA hydrolase: Hibch (114705116).
4) 3-Hydroxypropanoate => 3-Oxopropanoate. Reaction R01608. No gene is listed for this step.
5) 3-Oxopropanoate => Acetyl-CoA. 3-Oxopropanoate + CoA + NAD+ <=> Acetyl-CoA + CO2 + NADH + H+ (R00705, EC 1.2.1.18, 1.2.1.27). Catalysed by malonate-semialdehyde dehydrogenase (acetylating) / methylmalonate-semialdehyde dehydrogenase: Aldh6a1 (114698244). Alternatively: 3-Oxopropanoate + CoA + NADP+ <=> Acetyl-CoA + CO2 + NADPH + H+ (R00706, EC 1.2.1.18). Catalysed by malonate-semialdehyde dehydrogenase (acetylating) / methylmalonate-semialdehyde dehydrogenase: Aldh6a1.

C4-dicarboxylic acid cycle, NAD - malic enzyme type (module M00171, partly present):
1) Phosphoenolpyruvate => Oxaloacetate. Reaction R00345. No gene is listed for this step.
2) Oxaloacetate <=> L-Aspartate. L-Aspartate + 2-Oxoglutarate <=> Oxaloacetate + L-Glutamate (R00355, EC 2.6.1.1). Catalysed by aspartate aminotransferase, cytoplasmic: Got1l1 (114686800), Got1 (114706449); aspartate aminotransferase, mitochondrial: Got2 (114706282).
3) L-Aspartate <=> Oxaloacetate. Reaction R00355 (Got1l1, Got1, Got2), as in step 2 of module M00171.
4) Oxaloacetate <=> (S)-Malate. Reaction R00342 (Mdh1, Mdh2), as in step 10 of module M00009.
5) (S)-Malate <=> Pyruvate. (S)-Malate + NAD+ <=> Pyruvate + CO2 + NADH + H+ (R00214, EC 1.1.1.38). Catalysed by malate dehydrogenase (oxaloacetate-decarboxylating): Me2 (114690185), 114691822.
6) Pyruvate <=> L-Alanine. L-Alanine + 2-Oxoglutarate <=> Pyruvate + L-Glutamate (R00258, EC 2.6.1.2). Catalysed by alanine transaminase: Gpt (114694192), Gpt2 (114709962).
7) L-Alanine <=> Pyruvate. Reaction R00258 (Gpt, Gpt2), as in step 6 of module M00171.
8) Pyruvate => Phosphoenolpyruvate. Reaction R00206. No gene is listed for this step.

Further reactions:
Crotonoyl-CoA <=> (S)-3-Hydroxybutanoyl-CoA. (S)-3-Hydroxybutanoyl-CoA <=> Crotonoyl-CoA + H2O (R03026, EC 4.2.1.17). Catalysed by enoyl-CoA hydratase: Echs1.
Acetoacetyl-CoA <=> Acetyl-CoA. 2 Acetyl-CoA <=> CoA + Acetoacetyl-CoA (R00238, EC 2.3.1.9). Catalysed by acetyl-CoA C-acetyltransferase: Acat1 (114690279), 114691377, 114691378.
(2S)-Ethylmalonyl-CoA <=> (2R)-Ethylmalonyl-CoA (R09979, EC 5.1.99.1). Catalysed by methylmalonyl-CoA/ethylmalonyl-CoA epimerase: Mcee.
Pyruvate => Oxaloacetate. ATP + Pyruvate + HCO3- <=> ADP + Orthophosphate + Oxaloacetate (R00344, EC 6.4.1.1). Catalysed by pyruvate carboxylase: 114685980, 114709141.
D-Glycerate => 2-Phospho-D-glycerate. D-Glycerate + ATP <=> 2-Phospho-D-glycerate + ADP (R08572, EC 2.7.1.165). Catalysed by glycerate 2-kinase: Glyctk (114693505).
Acetate => Acetyl-CoA. ATP + Acetate + CoA <=> AMP + Diphosphate + Acetyl-CoA (R00235, EC 6.2.1.1). Catalysed by acetyl-CoA synthetase: Acss2 (114706568), Acss1 (114709532).
Glycerone => Glycerone phosphate. ATP + Glycerone <=> ADP + Glycerone phosphate (R01011, EC 2.7.1.29). Catalysed by triose/dihydroxyacetone kinase / FAD-AMP lyase (cyclizing): Tkfc (114703419).
(S)-Malate <=> Pyruvate + CO2. (S)-Malate + NADP+ <=> Pyruvate + CO2 + NADPH + H+ (R00216, EC 1.1.1.40). Catalysed by malate dehydrogenase (oxaloacetate-decarboxylating)(NADP+): Me1 (114697290), Me3 (114710710).
D-Ribose 5-phosphate <=> 5-Phospho-alpha-D-ribose 1-diphosphate. ATP + D-Ribose 5-phosphate <=> AMP + 5-Phospho-alpha-D-ribose 1-diphosphate (R01049, EC 2.7.6.1). Catalysed by ribose-phosphate pyrophosphokinase: Prps1l1 (114699392), Prps2 (114702941), 114707432, Prps1 (114710838).
2-Oxoglutarate <=> L-Glutamate. L-Glutamate + NADP+ + H2O <=> 2-Oxoglutarate + Ammonia + NADPH + H+ (R00248, EC 1.4.1.3). Catalysed by glutamate dehydrogenase (NAD(P)+): Glud1 (114699337).
Pyruvate => Acetyl-CoA. Pyruvate + CoA + NAD+ <=> Acetyl-CoA + CO2 + NADH + H+ (R00209, EC 1.2.1.104). Catalysed by pyruvate dehydrogenase E1 component subunit alpha: 114683779, Pdha1 (114695795); pyruvate dehydrogenase E1 component subunit beta: Pdhb (114680730); dihydrolipoyl dehydrogenase: Dld; pyruvate dehydrogenase E2 component (dihydrolipoyllysine-residue acetyltransferase): Dlat (114690249).
Butanoyl-CoA => Crotonoyl-CoA. Butanoyl-CoA + FAD <=> FADH2 + Crotonoyl-CoA (R01175, EC 1.3.3.6, 1.3.8.1). Catalysed by acyl-CoA oxidase: Acox3, Acox1; butyryl-CoA dehydrogenase: Acads.
2-Oxoglutarate => Succinyl-CoA. 2-Oxoglutarate + CoA + NAD+ <=> Succinyl-CoA + CO2 + NADH + H+ (R08549, EC 1.2.1.105). Catalysed by 2-oxoglutarate dehydrogenase E1 component: Ogdh, Ogdhl; dihydrolipoyl dehydrogenase: Dld; 2-oxoglutarate dehydrogenase E2 component (dihydrolipoamide succinyltransferase): Dlst.
alpha-D-Glucose 6-phosphate <=> beta-D-Fructose 6-phosphate (R02740, EC 5.3.1.9). Catalysed by glucose-6-phosphate isomerase: Gpi.
L-Serine => Ammonia + Pyruvate. L-Serine <=> Pyruvate + Ammonia (R00220, EC 4.3.1.17, 4.3.1.19). Catalysed by L-serine/L-threonine ammonia-lyase: Sds (114699636), Sdsl (114699637).
Ammonia => Carbamoyl phosphate. 2 ATP + Ammonia + CO2 + H2O <=> 2 ADP + Orthophosphate + Carbamoyl phosphate (R00149, EC 6.3.4.16). Catalysed by carbamoyl-phosphate synthase (ammonia): Cps1 (114693613).
D-Gluconic acid => 6-Phospho-D-gluconate. ATP + D-Gluconic acid <=> ADP + 6-Phospho-D-gluconate (R01737, EC 2.7.1.12). Catalysed by gluconokinase: Idnk (114688737).
Formaldehyde => Formate. S-Formylglutathione + H2O <=> Formate + Glutathione (R00527, EC 3.1.2.12). Catalysed by S-formylglutathione hydrolase: Esd (114698803), 114699144.
Formaldehyde => Formate. S-(Hydroxymethyl)glutathione + NAD+ <=> S-Formylglutathione + NADH + H+ (R06983, EC 1.1.1.284). Catalysed by S-(hydroxymethyl)glutathione dehydrogenase / alcohol dehydrogenase: 114687375.
D-Glucono-1,5-lactone => D-Gluconic acid. D-Glucono-1,5-lactone + H2O <=> D-Gluconic acid (R01519, EC 3.1.1.17). Catalysed by gluconolactonase: Rgn (114703799), 114708853.

Modules complete in this genome:
Serine biosynthesis, glycerate-3P => serine (M00020)
Citrate cycle, first carbon oxidation, oxaloacetate => 2-oxoglutarate (M00010)
Citrate cycle, second carbon oxidation, 2-oxoglutarate => oxaloacetate (M00011)
Glycolysis, core module involving three-carbon compounds (M00002)
Pentose phosphate pathway (Pentose phosphate cycle) (M00004)
PRPP biosynthesis, ribose-5P => PRPP (M00005)
Pentose phosphate pathway, oxidative phase, glucose-6P => ribulose-5P (M00006)
Glycolysis (Embden-Meyerhof pathway), glucose => pyruvate (M00001)
Pentose phosphate pathway, non-oxidative phase, fructose-6P => ribose-5P (M00007)
Citrate cycle (TCA cycle, Krebs cycle) (M00009)
Propanoyl-CoA metabolism, propanoyl-CoA => succinyl-CoA (M00741)
Glycine cleavage system (M00621)
Pyruvate oxidation, pyruvate => acetyl-CoA (M00307)
